Cell wall biosynthesis in Salmonella enterica subsp enterica serovar Newport str Levine 1
Subsystem of AGORA2 Salmonella enterica subsp enterica serovar Newport str Levine 1, a genome-scale metabolic model of Salmonella enterica subsp enterica serovar Newport str Levine 1, version 2.01. It holds 38 reactions and 40 genes.

1. R07384
   CMP + 2 H+ + Plasmenylethanolamine <=> 1-Alkenyl-2-acylglycerol + CDP-ethanolamine(1-)  (cytosol)
   Genes: SEENLE01_RS19965 or WP_000964141.1

2. Ethanolamine ammonia-lyase, EC 4.3.1.7
   Ethanolamine => Acetaldehyde + Ammonium  (cytosol)
   Genes: (SEENLE01_RS06975 or WP_000769990.1) or (SEENLE01_RS06980 or WP_000372354.1) or (WP_000423763.1 or SEENLE01_RS13920)

3. Ethanolamine phosphorylase, EC 4.99.1.-
   Ethanolamine + phosphate => (2-Aminoethyl)phosphonate + Hydrogen peroxide  (cytosol)
   Genes: SEENLE01_RS01820 or SEENLE01_RS09265

4. glucosamine-1-phosphate N-acetyltransferase, EC 2.3.1.157
   Acetyl-CoA + D-Glucosamine 1-phosphate => N-Acetyl-D-glucosamine 1-phosphate + CoA + H+  (cytosol)
   Genes: 930778.3.1838_5_4.peg

5. glutamine synthetase (uaaAgld), EC 6.3.1.2
   ATP + Ammonium + Undecaprenyl-diphospho-N-acetylmuramoyl-(N-acetylglucosamine)-L-alanyl-D-glutamyl-L-lysyl-D-alanyl-D-alanine => ADP + H+ + phosphate + Undecaprenyl-diphospho-N-acetylmuramoyl-(N-acetylglucosamine)-L-alanyl-D-glutaminyl-L-lysyl-D-alanyl-D-alanine  (cytosol)
   Genes: SEENLE01_RS23675

6. Hexadecanoyl(palmitoyl)-glycerol-3-phosphate O-acyltransferase
   Glycerol 3-phosphate + fa6coa,Iso-C16:0 CoA Isohexadecanoyl-CoA <=> 1-hexadecanoyl-sn-glycerol 3-phosphate + CoA  (cytosol)
   Genes: (WP_001272784.1 or SEENLE01_RS22515) or (SEENLE01_RS14130 and SEENLE01_RS03245)

7. phosphoglucosamine mutase, EC 5.4.2.10
   D-Glucosamine 1-phosphate <=> D-Glucosamine 6-phosphate  (cytosol)
   Genes: 930778.3.450_3.peg

8. Stearoyl-glycerol-3-phosphate O-acyltransferase
   Glycerol 3-phosphate + Stearoyl-CoA (n-C18:0CoA) => 1-octadecanoyl-sn-glycerol 3-phosphate + CoA  (cytosol)
   Genes: (SEENLE01_RS22515 or WP_001272784.1) or (SEENLE01_RS03245 and SEENLE01_RS14130)

9. Tetradecanoyl-CoA(myristoyl)-glycerol-3-phosphate O-acyltransferase
   Glycerol 3-phosphate + Tetradecanoyl-CoA (n-C14:0CoA) <=> 1-tetradecanoyl-sn-glycerol 3-phosphate + CoA  (cytosol)
   Genes: (WP_001272784.1 or SEENLE01_RS22515) or (SEENLE01_RS14130 and SEENLE01_RS03245)

10. dTDP-4-amino-4,6-dideoxy-D-glucose transaminase, EC 2.6.1.59
   dTDP-4-dehydro-6-deoxy-alpha-D-glucose(2-) + L-glutamate => 2-Oxoglutarate + dTDP-4-amino-4,6-dideoxy-D-galactose  (cytosol)
   Genes: SEENLE01_RS24105

11. dTDP-4-amino-4,6-dideoxy-D-glucose acetyltransferase, EC 2.3.1.210
   Acetyl-CoA + dTDP-4-amino-4,6-dideoxy-D-galactose => CoA + dTDP-4-acetamido-4,6-dideoxy-D-galactose + H+  (cytosol)
   Genes: SEENLE01_RS24110

12. DTDP-4-Dehydrorhamnose 3, 5-Epimerase, EC 5.1.3.13
   dTDP-4-dehydro-6-deoxy-alpha-D-glucose(2-) => dTDP-4-dehydro-6-deoxy-L-mannose(2-)  (cytosol)
   Genes: WP_000973714.1 or SEENLE01_RS08885

13. myristoyl-lipoteichoic acid synthesis (n=24), linked, N-acetylglucosamine substituted, EC 2.7.8.-
   Myristoyllipoteichoic acid (n=24), linked, unsubstituted + 24 UDP-N-acetyl-alpha-D-glucosamine(2-) <=> 24 H+ + Myristoyllipoteichoic acid (n=24), linked, N-acetyl-D-glucosamine + 24 UDP  (cytosol)
   Genes: SEENLE01_RS24140

14. palmitoyl-lipoteichoic acid synthesis (n=24), linked, N-acetylglucosamine substituted, EC 2.7.8.-
   Palmitoyllipoteichoic acid (n=24), linked, unsubstituted + 24 UDP-N-acetyl-alpha-D-glucosamine(2-) <=> 24 H+ + Palmitoyllipoteichoic acid (n=24), linked, N-acetyl-D-glucosamine + 24 UDP  (cytosol)
   Genes: SEENLE01_RS24140

15. stearoyl-lipoteichoic acid synthesis (n=24), linked, N-acetylglucosamine substituted, EC 2.7.8.-
   Stearoyllipoteichoic acid (n=24), linked, unsubstituted + 24 UDP-N-acetyl-alpha-D-glucosamine(2-) <=> 24 H+ + Stearoyllipoteichoic acid (n=24), linked, N-acetyl-D-glucosamine + 24 UDP  (cytosol)
   Genes: SEENLE01_RS24140

16. anteisopentadecanoyl-lipoteichoic acid synthesis (n=24), linked, N-acetylglucosamine substituted, EC 2.7.8.-
   Anteisopentadecanoyllipoteichoic acid (n=24), linked, unsubstituted + 24 UDP-N-acetyl-alpha-D-glucosamine(2-) <=> Anteisopentadecanoyllipoteichoic acid (n=24), linked, N-acetyl-D-glucosamine + 24 H+ + 24 UDP  (cytosol)
   Genes: SEENLE01_RS24140

17. anteisoheptadecanoyl-lipoteichoic acid synthesis (n=24), linked, N-acetylglucosamine substituted, EC 2.7.8.-
   Anteisoheptadecanoyllipoteichoic acid (n=24), linked, unsubstituted + 24 UDP-N-acetyl-alpha-D-glucosamine(2-) <=> Anteisoheptadecanoyllipoteichoic acid (n=24), linked, N-acetyl-D-glucosamine + 24 H+ + 24 UDP  (cytosol)
   Genes: SEENLE01_RS24140

18. isotetradecanoyl-lipoteichoic acid synthesis (n=24), linked, N-acetylglucosamine substituted, EC 2.7.8.-
   Isotetradecanoyllipoteichoic acid (n=24), linked, unsubstituted + 24 UDP-N-acetyl-alpha-D-glucosamine(2-) <=> 24 H+ + Isotetradecanoyllipoteichoic acid (n=24), linked, N-acetyl-D-glucosamine + 24 UDP  (cytosol)
   Genes: SEENLE01_RS24140

19. isopentadecanoyl-lipoteichoic acid synthesis (n=24), linked, N-acetylglucosamine substituted, EC 2.7.8.-
   Isopentadecanoyllipoteichoic acid (n=24), linked, unsubstituted + 24 UDP-N-acetyl-alpha-D-glucosamine(2-) <=> 24 H+ + Isopentadecanoyllipoteichoic acid (n=24), linked, N-acetyl-D-glucosamine + 24 UDP  (cytosol)
   Genes: SEENLE01_RS24140

20. isohexadecanoyl-lipoteichoic acid synthesis (n=24), linked, N-acetylglucosamine substituted, EC 2.7.8.-
   Isohexadecanoyllipoteichoic acid (n=24), linked, unsubstituted + 24 UDP-N-acetyl-alpha-D-glucosamine(2-) <=> 24 H+ + Isohexadecanoyllipoteichoic acid (n=24), linked, N-acetyl-D-glucosamine + 24 UDP  (cytosol)
   Genes: SEENLE01_RS24140

21. isoheptadecanoyl-lipoteichoic acid synthesis (n=24), linked, N-acetylglucosamine substituted, EC 2.7.8.-
   Isoheptadecanoyllipoteichoic acid (n=24), linked, unsubstituted + 24 UDP-N-acetyl-alpha-D-glucosamine(2-) <=> 24 H+ + Isoheptadecanoyllipoteichoic acid (n=24), linked, N-acetyl-D-glucosamine + 24 UDP  (cytosol)
   Genes: SEENLE01_RS24140

22. UDP-N-acetylenolpyruvoylglucosamine reductase, EC 1.1.1.158
   H+ + NADPH + UDP-N-acetyl-3-O-(1-carboxyvinyl)-D-glucosamine => NADP+ + UDP-N-acetylmuramate  (cytosol)
   Genes: SEENLE01_RS23010 or WP_000149784.1

23. UDP-N-acetylmuramoyl-L-alanine synthetase, EC 6.3.2.8
   L-alanine + ATP + UDP-N-acetylmuramate => ADP + H+ + phosphate + UDP-N-acetylmuramoyl-L-alanine  (cytosol)
   Genes: SEENLE01_RS19945 or (WP_000167217.1 or WP_000919233.1)

24. UDP-N-acetylmuramoyl-L-alanyl-D-glutamate synthetase, EC 6.3.2.9
   ATP + D-Glutamate + UDP-N-acetylmuramoyl-L-alanine => ADP + H+ + phosphate + UDP-N-acetylmuramoyl-L-alanyl-D-glutamate  (cytosol)
   Genes: SEENLE01_RS19960

25. UDP-N-acetylmuramoyl-L-alanyl-D-glutamate:L-lysine ligase
   ATP + L-lysine + UDP-N-acetylmuramoyl-L-alanyl-D-glutamate <=> ADP + H+ + phosphate + UDP-N-acetylmuramoyl-L-alanyl-alpha-D-glutamyl-L-lysine  (cytosol)
   Genes: SEENLE01_RS04020 or WP_001532573.1

26. UDP-N-acetylmuramoyl-L-alanyl-D-glutamyl-meso-2,6-diaminopimelate synthetase, EC 6.3.2.13
   meso-2,6-Diaminoheptanedioate + ATP + UDP-N-acetylmuramoyl-L-alanyl-D-glutamate => ADP + H+ + phosphate + UDP-N-acetylmuramoyl-L-alanyl-D-gamma-glutamyl-meso-2,6-diaminopimelate  (cytosol)
   Genes: SEENLE01_RS19975

27. UDP-N-acetylmuramoyl-L-alanyl-D-glutamyl-meso-2,6-diaminopimeloyl-D-alanyl-D-alanine synthetase, EC 6.3.2.15
   D-Alanyl-D-alanine + ATP + UDP-N-acetylmuramoyl-L-alanyl-D-gamma-glutamyl-meso-2,6-diaminopimelate => ADP + H+ + phosphate + UDP-N-acetylmuramoyl-L-alanyl-D-glutamyl-meso-2,6-diaminopimeloyl-D-alanyl-D-alanine  (cytosol)

28. phospho-N-acetylmuramoyl-pentapeptide-transferase (meso-2,6-diaminopimelate), EC 2.7.8.13
   Undecaprenyl phosphate + UDP-N-acetylmuramoyl-L-alanyl-D-glutamyl-meso-2,6-diaminopimeloyl-D-alanyl-D-alanine => Undecaprenyl-diphospho-N-acetylmuramoyl-L-alanyl-D-glutamyl-meso-2,6-diaminopimeloyl-D-alanyl-D-alanine + UMP  (cytosol)
   Genes: SEENLE01_RS19965 or WP_000964141.1

29. UDP-N-acetylglucosamine-N-acetylmuramyl-(pentapeptide)pyrophosphoryl-undecaprenol N-acetylglucosamine transferase, EC 2.4.1.227
   UDP-N-acetyl-alpha-D-glucosamine(2-) + Undecaprenyl-diphospho-N-acetylmuramoyl-L-alanyl-D-glutamyl-meso-2,6-diaminopimeloyl-D-alanyl-D-alanine => H+ + Undecaprenyl-diphospho-N-acetylmuramoyl-(N-acetylglucosamine)-L-ala-D-glu-meso-2,6-diaminopimeloyl-D-ala-D-ala + UDP  (cytosol)
   Genes: SEENLE01_RS19950 or WP_000016611.1

30. glutamine synthetase (uaagmda), EC 6.3.1.2
   ATP + Ammonium + Undecaprenyl-diphospho-N-acetylmuramoyl-(N-acetylglucosamine)-L-ala-D-glu-meso-2,6-diaminopimeloyl-D-ala-D-ala => ADP + H+ + phosphate + Undecaprenyl-diphospho-N-acetylmuramoyl-(N-acetylglucosamine)-L-alanyl-D-glutaminyl-meso-2,6-diaminopimeloyl-D-alanyl-D-alanine  (cytosol)
   Genes: SEENLE01_RS23675

31. Peptidoglycan subunit synthesis
   Peptidoglycan polymer (n-1 subunits) + H+ + Undecaprenyl-diphospho-N-acetylmuramoyl-(N-acetylglucosamine)-L-ala-D-glu-meso-2,6-diaminopimeloyl-D-ala-D-ala => Peptidoglycan polymer (n subunits) + CO2 + Undecaprenyl diphosphate  (cytosol)
   Genes: SEENLE01_RS01740 or SEENLE01_RS19610

32. undecaprenyl-diphosphatase, EC 3.6.1.27
   H2O + Undecaprenyl diphosphate => H+ + phosphate + Undecaprenyl phosphate  (cytosol)
   Genes: WP_001281933.1 or WP_001520197.1 or SEENLE01_RS03255

33. UDP-N-acetylglucosamine:undecaprenylphosphate N-acetylglucosamine -1-phosphate transferase, EC 2.7.8.33
   UDP-N-acetyl-alpha-D-glucosamine(2-) + Undecaprenyl phosphate => UMP + Undecaprenyl diphospho N-acetyl-glucosamine  (cytosol)
   Genes: SEENLE01_RS24140

34. phospho-N-acetylmuramoyl-pentapeptide-transferase (gamma-glutamate), EC 2.7.8.13
   UDP-N-acetylmuramoyl-L-alanyl-gamma-D-glutamyl-L-lysyl-D-alanyl-D-alanine + Undecaprenyl phosphate => Undecaprenyl-diphospho-N-acetylmuramoyl-L-alanyl-gamma-D-glutamyl-L-lysyl-D-alanyl-D-alanine + UMP  (cytosol)
   Genes: SEENLE01_RS19965 or WP_000964141.1

35. UDP-N-acetylglucosamine-N-acetylmuramyl-(pentapeptide)pyrophosphoryl-undecaprenol N-acetylglucosamine transferase, EC 2.4.1.227
   Undecaprenyl-diphospho-N-acetylmuramoyl-L-alanyl-gamma-D-glutamyl-L-lysyl-D-alanyl-D-alanine + UDP-N-acetyl-alpha-D-glucosamine(2-) => H+ + Undecaprenyl-diphospho-N-acetylmuramoyl-(N-acetylglucosamine)-L-alanyl-gamma-D-glutamyl-L-lysyl-D-alanyl-D-alanine + UDP  (cytosol)
   Genes: SEENLE01_RS19950 or WP_000016611.1

36. glutamine synthetase (uaaGgla), EC 6.3.1.2
   ATP + Ammonium + Undecaprenyl-diphospho-N-acetylmuramoyl-(N-acetylglucosamine)-L-alanyl-gamma-D-glutamyl-L-lysyl-D-alanyl-D-alanine => ADP + H+ + phosphate + Undecaprenyl-diphospho-N-acetylmuramoyl-(N-acetylglucosamine)-L-alanyl-D-isoglutaminyl-L-lysyl-D-alanyl-D-alanine  (cytosol)
   Genes: SEENLE01_RS23675

37. Undecaprenyl diphosphate synthase, EC 2.5.1.31
   Farnesyl diphosphate + 8 Isopentenyl diphosphate => 8 Diphosphate + Undecaprenyl diphosphate  (cytosol)
   Genes: SEENLE01_RS19435

38. URFGTT, EC 2.1.1.-
   2-Octaprenyl-6-methoxy-1,4-benzoquinone + S-Adenosyl-L-methionine => 2-Octaprenyl-3-methyl-6-methoxy-1,4-benzoquinone + S-Adenosyl-L-homocysteine + H+  (cytosol)
   Genes: 930778.3.1775_13.peg